One subsystem of AGORA2 Salmonella enterica subsp enterica serovar Enteritidis str 622731 39, a genome-scale metabolic model of Salmonella enterica subsp enterica serovar Enteritidis str 622731 39, version 2.01: 15 reactions and 9 genes.

- Glyceraldehyde 3-phosphate + H+ + Pyruvate → CO2 + 1-deoxy-D-xylulose 5-phosphate in the cytosol. 1-deoxy-D-xylulose 5-phosphate synthase (EC 4.1.3.37), encoded by 887064.3.1467.peg.
- 1-deoxy-D-xylulose 5-phosphate + H+ + NADPH ⇌ 2-C-methyl-D-erythritol 4-phosphate + NADP+ in the cytosol. 1-deoxy-D-xylulose reductoisomerase, reversible (EC 1.1.1.267), encoded by SEEE3139_RS25885.
- 2-C-methyl-D-erythritol 4-phosphate + CTP + H+ → 4-(cytidine 5-diphospho)-2-C-methyl-D-erythritol + Diphosphate in the cytosol. 2-C-methyl-D-erythritol 4-phosphate cytidylyltransferase (EC 2.7.7.60), encoded by SEEE3139_RS44290.
- 4-(cytidine 5-diphospho)-2-C-methyl-D-erythritol + ATP → 2-phospho-4-(cytidine 5-diphospho)-2-C-methyl-D-erythritol + ADP + H+ in the cytosol. 4-(cytidine 5-diphospho)-2-C-methyl-D-erythritol kinase (EC 2.7.1.148), encoded by SEEE3139_RS35895.
- 2-phospho-4-(cytidine 5-diphospho)-2-C-methyl-D-erythritol → 2-C-methyl-D-erythritol 2,4-cyclodiphosphate + CMP in the cytosol. 2-C-methyl-D-erythritol 2,4-cyclodiphosphate synthase (EC 4.6.1.12), encoded by SEEE3139_RS44285.
- 2-C-methyl-D-erythritol 2,4-cyclodiphosphate + NADH → 1-hydroxy-2-methyl-2-(E)-butenyl 4-diphosphate + H2O + NAD+ in the cytosol. 2C-methyl-D-erythritol 2,4 cyclodiphosphate dehydratase (EC 1.17.7.1), encoded by SEEE3139_RS27485.
- 1-hydroxy-2-methyl-2-(E)-butenyl 4-diphosphate + H+ + NADH → Dimethylallyl diphosphate + H2O + NAD+ in the cytosol. 1-hydroxy-2-methyl-2-(E)-butenyl 4-diphosphate reductase (dmpp) (EC 1.17.1.2), encoded by SEEE3139_RS27045.
- 1-hydroxy-2-methyl-2-(E)-butenyl 4-diphosphate + H+ + NADPH ⇌ Dimethylallyl diphosphate + H2O + NADP+ in the cytosol. 4-hydroxy-3-methylbut-2-enyl diphosphate reductase (NADP), reversible (EC 1.17.1.2), encoded by SEEE3139_RS27045.
- 1-hydroxy-2-methyl-2-(E)-butenyl 4-diphosphate + H+ + NADH → H2O + Isopentenyl diphosphate + NAD+ in the cytosol. 1-hydroxy-2-methyl-2-(E)-butenyl 4-diphosphate reductase (ipdp) (EC 1.17.1.2), encoded by SEEE3139_RS27045.
- 2-trans,6-trans,10-trans-geranylgeranyl diphosphate(3-) + Isopentenyl diphosphate → all-trans-Pentaprenyl diphosphate + Diphosphate in the cytosol. geranylgeranyltranstransferase (EC 2.5.1.81), encoded by SEEE3139_RS46165.
- Isopentenyl diphosphate + all-trans-Pentaprenyl diphosphate → all-trans-Hexaprenyl diphosphate + Diphosphate in the cytosol. trans-pentaprenyltranstransferase (EC 2.5.1.90), encoded by SEEE3139_RS46165.
- all-trans-Hexaprenyl diphosphate + Isopentenyl diphosphate → all-trans-Heptaprenyl diphosphate + Diphosphate in the cytosol. trans-hexaprenyltranstransferase (EC 2.5.1.30), encoded by SEEE3139_RS46165.
- all-trans-Heptaprenyl diphosphate + Isopentenyl diphosphate → all-trans-Octaprenyl diphosphate + Diphosphate in the cytosol. all-trans-Heptaprenyltransferase (EC 2.5.1.90), encoded by SEEE3139_RS46165.
- 1-hydroxy-2-methyl-2-(E)-butenyl 4-diphosphate + H+ + NADPH → H2O + Isopentenyl diphosphate + NADP+ in the cytosol. isopentenyl-diphosphateNAD(P)+ oxidoreductase (EC 1.17.1.2), encoded by SEEE3139_RS27045.
- 4-hydroxybenzoate + all-trans-Nonaprenyl diphosphate; solanesyl diphosphate ⇌ Nonaprenyl-4-hydroxybenzoate + Diphosphate in the cytosol. solanesyl-diphosphate:4-hydroxybenzoate nonaprenyltransferase, encoded by SEEE3139_RS41180.

Subsystem: Terpenoid backbone biosynthesis